model_spneumoniaeR6 (BioSystemsUM/biomeneco): Purine metabolism
Organism: an organism or community that the file does not name
46 reactions and 41 genes.

1. ATP+dAMP<=>ADP+dADP, EC 2.7.4.11, 2.7.4.3
   dAMP + ATP ⇌ ADP + dADP  (inlasmic)
   Genes: adk
   KEGG R01547

2. ATP+NH3+CO2=>ADP+Carbamoylphosphate, EC 2.7.2.2
   NH3 + ATP + CO2 → ADP + Carbamoyl phosphate  (inlasmic)
   Genes: arcC
   KEGG R00150

3. GTP+Thioredoxin=>dGTP+Thioredoxindisulfide+H2O, EC 1.17.4.2
   GTP + Thioredoxin → H2O + dGTP + Thioredoxin disulfide  (inlasmic)
   Genes: nrdD
   KEGG R02020

4. dGTP+H2O=>dGMP+Diphosphate, EC 3.6.1.19
   H2O + dGTP → dGMP + Diphosphate  (inlasmic)
   Genes: spr1695
   KEGG R01855

5. ATP+dGMP<=>ADP+dGDP, EC 2.7.4.12, 2.7.4.8
   dGMP + ATP ⇌ dGDP + ADP  (inlasmic)
   Genes: gmk
   KEGG R02090

6. ATP+Thioredoxin=>dATP+Thioredoxindisulfide+H2O, EC 1.17.4.2
   ATP + Thioredoxin → H2O + dATP + Thioredoxin disulfide  (inlasmic)
   Genes: nrdD
   KEGG R02014

7. Thioredoxin+ADP=>dADP+Thioredoxindisulfide+H2O, EC 1.17.4.1
   Thioredoxin + ADP → H2O + Thioredoxin disulfide + dADP  (inlasmic)
   Genes: nrdE and nrdF
   KEGG R02017

8. GDP+Thioredoxin=>dGDP+Thioredoxindisulfide+H2O, EC 1.17.4.1
   Thioredoxin + GDP → H2O + dGDP + Thioredoxin disulfide  (inlasmic)
   Genes: nrdE and nrdF
   KEGG R02019

9. ATP+D-Ribose5-phosphate=>AMP+5-Phospho-alpha-D-ribose1-diphosphate, EC 2.7.6.1
   ATP + D-Ribose 5-phosphate → 5-Phospho-alpha-D-ribose 1-diphosphate + AMP  (inlasmic)
   Genes: prsA or prs
   KEGG R01049

10. Guanine+5-Phospho-alpha-D-ribose1-diphosphate=>GMP+Diphosphate, EC 2.4.2.8
   5-Phospho-alpha-D-ribose 1-diphosphate + Guanine → GMP + Diphosphate  (inlasmic)
   Genes: hgt
   KEGG R01229

11. GMP+NADPH+H+=>IMP+NH3+NADP+, EC 1.7.1.7
   H+ + GMP + NADPH → NADP+ + NH3 + IMP  (inlasmic)
   Genes: guaC
   KEGG R01134

12. GTP+IMP+L-Aspartate=>GDP+Orthophosphate+N6-(1,2-Dicarboxyethyl)-AMP, EC 6.3.4.4
   L-Aspartate + GTP + IMP → N6-(1,2-Dicarboxyethyl)-AMP + Orthophosphate + GDP  (inlasmic)
   Genes: purA
   KEGG R01135

13. N6-(1,2-Dicarboxyethyl)-AMP=>Fumarate+AMP, EC 4.3.2.2
   N6-(1,2-Dicarboxyethyl)-AMP → AMP + Fumarate  (inlasmic)
   Genes: purB
   KEGG R01083

14. 1-(5'-Phosphoribosyl)-5-amino-4-(N-succinocarboxamide)-imidazole<=>Fumarate+1-(5'-Phosphoribosyl)-5-amino-4-imidazolecarboxamide, EC 4.3.2.2
   1-(5'-Phosphoribosyl)-5-amino-4-(N-succinocarboxamide)-imidazole ⇌ Fumarate + 1-(5'-Phosphoribosyl)-5-amino-4-imidazolecarboxamide  (inlasmic)
   Genes: purB
   KEGG R04559

15. 10-Formyltetrahydrofolate+1-(5'-Phosphoribosyl)-5-amino-4-imidazolecarboxamide=>Tetrahydrofolate+1-(5'-Phosphoribosyl)-5-formamido-4-imidazolecarboxamide, EC 2.1.2.3
   10-Formyltetrahydrofolate + 1-(5'-Phosphoribosyl)-5-amino-4-imidazolecarboxamide → Tetrahydrofolate + 1-(5'-Phosphoribosyl)-5-formamido-4-imidazolecarboxamide  (inlasmic)
   Genes: purH
   KEGG R04560

16. 1-(5'-Phosphoribosyl)-5-formamido-4-imidazolecarboxamide=>IMP+H2O, EC 2.1.2.3, 3.5.4.10
   1-(5'-Phosphoribosyl)-5-formamido-4-imidazolecarboxamide → H2O + IMP  (inlasmic)
   Genes: purH
   KEGG R01127

17. IMP+H2O=>Inosine+Orthophosphate, EC 3.1.3.5
   H2O + IMP → Orthophosphate + Inosine  (inlasmic)
   Genes: spr1057
   KEGG R01126

18. Inosine+Orthophosphate<=>Hypoxanthine+alpha-D-Ribose1-phosphate, EC 2.4.2.1, 2.4.2.15
   Orthophosphate + Inosine ⇌ alpha-D-Ribose 1-phosphate + Hypoxanthine  (inlasmic)
   Genes: pnp or deoD
   KEGG R01863

19. IMP+Diphosphate<=>Hypoxanthine+5-Phospho-alpha-D-ribose1-diphosphate, EC 2.4.2.8
   Diphosphate + IMP ⇌ 5-Phospho-alpha-D-ribose 1-diphosphate + Hypoxanthine  (inlasmic)
   Genes: hgt
   KEGG R01132

20. L-Glutamine+5-Phospho-alpha-D-ribose1-diphosphate+H2O=>5-Phosphoribosylamine+Diphosphate+L-Glutamate, EC 2.4.2.14
   H2O + 5-Phospho-alpha-D-ribose 1-diphosphate + L-Glutamine → 5-Phosphoribosylamine + L-Glutamate + Diphosphate  (inlasmic)
   Genes: purF
   KEGG R01072

21. ATP+5-Phosphoribosylamine+Glycine=>ADP+Orthophosphate+5'-Phosphoribosylglycinamide, EC 6.3.4.13
   5-Phosphoribosylamine + ATP + Glycine → 5'-Phosphoribosylglycinamide + Orthophosphate + ADP  (inlasmic)
   Genes: purD
   KEGG R04144

22. 10-Formyltetrahydrofolate+5'-Phosphoribosylglycinamide=>Tetrahydrofolate+5'-Phosphoribosyl-N-formylglycinamide, EC 2.1.2.2
   5'-Phosphoribosylglycinamide + 10-Formyltetrahydrofolate → Tetrahydrofolate + 5'-Phosphoribosyl-N-formylglycinamide  (inlasmic)
   Genes: purN
   KEGG R04325

23. ATP+5'-Phosphoribosyl-N-formylglycinamide+L-Glutamine+H2O=>ADP+Orthophosphate+2-(Formamido)-N1-(5'-phosphoribosyl)acetamidine+L-Glutamate, EC 6.3.5.3
   H2O + 5'-Phosphoribosyl-N-formylglycinamide + ATP + L-Glutamine → 2-(Formamido)-N1-(5'-phosphoribosyl)acetamidine + Orthophosphate + ADP + L-Glutamate  (inlasmic)
   Genes: purL
   KEGG R04463

24. ATP+2-(Formamido)-N1-(5'-phosphoribosyl)acetamidine=>ADP+Orthophosphate+Aminoimidazoleribotide, EC 6.3.3.1
   2-(Formamido)-N1-(5'-phosphoribosyl)acetamidine + ATP → Aminoimidazole ribotide + Orthophosphate + ADP  (inlasmic)
   Genes: purM
   KEGG R04208

25. ATP+Aminoimidazoleribotide+HCO3-+H+=>ADP+Orthophosphate+5-Carboxyamino-1-(5-phospho-D-ribosyl)imidazole, EC 6.3.4.18
   H+ + Aminoimidazole ribotide + ATP + HCO3- → 5-Carboxyamino-1-(5-phospho-D-ribosyl)imidazole + Orthophosphate + ADP  (inlasmic)
   KEGG R07404

26. 5-Carboxyamino-1-(5-phospho-D-ribosyl)imidazole=>1-(5-Phospho-D-ribosyl)-5-amino-4-imidazolecarboxylate, EC 5.4.99.18
   5-Carboxyamino-1-(5-phospho-D-ribosyl)imidazole → 1-(5-Phospho-D-ribosyl)-5-amino-4-imidazolecarboxylate  (inlasmic)
   Genes: purE
   KEGG R07405

27. ATP+1-(5-Phospho-D-ribosyl)-5-amino-4-imidazolecarboxylate+L-Aspartate<=>ADP+Orthophosphate+1-(5'-Phosphoribosyl)-5-amino-4-(N-succinocarboxamide)-imidazole, EC 6.3.2.6
   L-Aspartate + 1-(5-Phospho-D-ribosyl)-5-amino-4-imidazolecarboxylate + ATP ⇌ Orthophosphate + ADP + 1-(5'-Phosphoribosyl)-5-amino-4-(N-succinocarboxamide)-imidazole  (inlasmic)
   Genes: purC
   KEGG R04591

28. Adenine+5-Phospho-alpha-D-ribose1-diphosphate=>AMP+Diphosphate, EC 2.4.2.7
   5-Phospho-alpha-D-ribose 1-diphosphate + Adenine → AMP + Diphosphate  (inlasmic)
   Genes: apt
   KEGG R00190

29. Adenine+alpha-D-Ribose1-phosphate<=>Adenosine+Orthophosphate, EC 2.4.2.1
   alpha-D-Ribose 1-phosphate + Adenine ⇌ Adenosine + Orthophosphate  (inlasmic)
   Genes: deoD or pnp
   KEGG R01561

30. Xanthosine+Orthophosphate<=>Xanthine+alpha-D-Ribose1-phosphate, EC 2.4.2.1
   Xanthosine + Orthophosphate ⇌ alpha-D-Ribose 1-phosphate + Xanthine  (inlasmic)
   Genes: deoD or pnp
   KEGG R02297

31. Guanine+alpha-D-Ribose1-phosphate<=>Guanosine+Orthophosphate, EC 2.4.2.1, 2.4.2.15
   alpha-D-Ribose 1-phosphate + Guanine ⇌ Orthophosphate + Guanosine  (inlasmic)
   Genes: deoD or pnp
   KEGG R02147

32. D-Ribose5-phosphate<=>alpha-D-Ribose1-phosphate, EC 5.4.2.2, 5.4.2.7
   D-Ribose 5-phosphate ⇌ alpha-D-Ribose 1-phosphate  (inlasmic)
   Genes: pgm or deoB
   KEGG R01057

33. IMP+NAD++H2O=>Xanthosine5'-phosphate+NADH+H+, EC 1.1.1.205
   H2O + NAD+ + IMP → NADH + H+ + Xanthosine 5'-phosphate  (inlasmic)
   Genes: imdH
   KEGG R01130

34. ATP+Xanthosine5'-phosphate+NH3=>AMP+Diphosphate+GMP, EC 6.3.4.1, 6.3.5.2
   NH3 + ATP + Xanthosine 5'-phosphate → AMP + GMP + Diphosphate  (inlasmic)
   Genes: guaA
   KEGG R01230

35. ATP+GMP<=>ADP+GDP, EC 2.7.4.8
   ATP + GMP ⇌ ADP + GDP  (inlasmic)
   Genes: gmk
   KEGG R00332

36. GMP+H2O=>Guanosine+Orthophosphate, EC 3.1.3.5
   H2O + GMP → Orthophosphate + Guanosine  (inlasmic)
   Genes: spr1057
   KEGG R01227

37. ATP+Xanthosine5'-phosphate+L-Glutamine+H2O=>AMP+Diphosphate+GMP+L-Glutamate, EC 6.3.5.2
   H2O + ATP + L-Glutamine + Xanthosine 5'-phosphate → AMP + GMP + L-Glutamate + Diphosphate  (inlasmic)
   Genes: guaA
   KEGG R01231

38. Xanthosine5'-phosphate+Diphosphate=>Xanthine+5-Phospho-alpha-D-ribose1-diphosphate, EC 2.4.2.22, 2.4.2.8
   Diphosphate + Xanthosine 5'-phosphate → 5-Phospho-alpha-D-ribose 1-diphosphate + Xanthine  (inlasmic)
   Genes: hgt or xpt
   KEGG R02142

39. Xanthosine5'-phosphate+H2O=>Xanthosine+Orthophosphate, EC 3.1.3.5
   H2O + Xanthosine 5'-phosphate → Xanthosine + Orthophosphate  (inlasmic)
   Genes: spr1057
   KEGG R02719

40. GDP+Phosphoenolpyruvate=>GTP+Pyruvate, EC 2.7.1.40
   Phosphoenolpyruvate + GDP → Pyruvate + GTP  (inlasmic)
   Genes: pykF
   KEGG R00430

41. ADP+Phosphoenolpyruvate=>ATP+Pyruvate, EC 2.7.1.40
   Phosphoenolpyruvate + ADP → Pyruvate + ATP  (inlasmic)
   Genes: pykF
   KEGG R00200

42. ATP+GDP<=>ADP+GTP, EC 2.7.4.6
   ATP + GDP ⇌ GTP + ADP  (inlasmic)
   Genes: ndk
   KEGG R00330

43. ATP+AMP=>2ADP, EC 2.7.4.3
   AMP + ATP → 2 ADP  (inlasmic)
   Genes: adk
   KEGG R00127

44. AMP+H2O=>Adenosine+Orthophosphate, EC 3.1.3.5
   H2O + AMP → Adenosine + Orthophosphate  (inlasmic)
   Genes: spr1057
   KEGG R00183

45. GTP+H2O=>GMP+Diphosphate, EC 3.6.1.19, 3.6.1.8
   H2O + GTP → GMP + Diphosphate  (inlasmic)
   Genes: spr1695
   KEGG R00426

46. ATP+H2O=>ADP+Orthophosphate, EC 3.6.1.15, 3.6.1.3, 3.6.1.5, 3.6.1.8, 3.6.3.14, 3.6.4.1
   H2O + ATP → Orthophosphate + ADP  (inlasmic)
   Genes: atpC or atpD or trkH or atpB or atpH or atpF or atpE or atpA or atpG
   KEGG R00086

Genes: deoD, pnp, purM, adk, arcC, gmk, nrdD, guaA, nrdE, nrdF, purD, purL, purE, purA, prsA, prs, hgt, xpt, guaC, pykF, purF, ndk, purH, purN, pgm, deoB, spr1057, apt, spr1695, atpC, atpD, trkH, atpB, atpH, atpF, atpE, atpA, atpG, purC, purB, imdH